AGORA2 Streptococcus agalactiae FSL S3 014: Methionine and cysteine metabolism
Organism: Streptococcus agalactiae FSL S3 014
23 reactions and 28 genes.

1. homoserine O-trans-acetylase, EC 2.3.1.31
   Acetyl-CoA + L-homoserine ⇌ O-Acetyl-L-homoserine + CoA  (cytosol)

2. O-Acetyl-L-homoserine acetate-lyase, EC 2.5.1.49
   O-Acetyl-L-homoserine + Reduced thioredoxin + thiosulfate(2-) ⇌ Acetate + H+ + L-homocysteine + Sulfite + Oxidized thioredoxin  (cytosol)

3. cysteine synthase (Thiosulfate), EC 2.5.1.47
   O-Acetyl-L-serine + Reduced thioredoxin + thiosulfate(2-) ⇌ Acetate + L-cysteine + H+ + Sulfite + Oxidized thioredoxin  (cytosol)
   Genes: SAG0039_RS114715

4. Cysteine Desulfhydrase, EC 4.4.1.1
   L-cysteine + H2O → Hydrogen sulfide + Ammonium + Pyruvate  (cytosol)
   Genes: SAG0039_RS118575 or WP_000568316.1

5. cysteine synthase, EC 2.5.1.47
   O-Acetyl-L-serine + Hydrogen sulfide → Acetate + L-cysteine + H+  (cytosol)
   Genes: 1154797.3.1487_5.peg

6. 3-sulfolactate bisulfite-lyase
   3-Sulfolactate ⇌ H+ + Pyruvate + Sulfite  (cytosol)
   Genes: SAG0039_RS112525 or gloA [WP_001116199.1]

7. 3-Mercaptopyruvate:Cyanide Sulfurtransferase, EC 2.8.1.2
   3-mercaptopyruvate + Sulfite → Pyruvate + thiosulfate(2-)  (cytosol)
   Genes: SAG0039_RS119240

8. L-methionine-S-oxide reductase, reversible, EC 1.8.4.13, 1.8.4.14
   L-Methionine Sulfoxide + Reduced thioredoxin ⇌ H2O + L-methionine + Oxidized thioredoxin  (cytosol)
   Genes: SAG0039_RS112400

9. Methionine Adenosyltransferase, EC 2.5.1.6
   ATP + H2O + L-methionine → S-Adenosyl-L-methionine + phosphate + Diphosphate  (cytosol)
   Genes: SAG0039_RS117525

10. Methyltransferase, EC 2.1.1.-
   5 Methyltetrahydropteroyltri L glutamate + S-Adenosyl-L-homocysteine + H+ ⇌ S-Adenosyl-L-methionine + Tetrahydropteroyltri L glutamate  (cytosol)
   Genes: WP_000241559.1 or SAG0039_RS119585

11. S-adenosyl-L-methionine:S-adenosyl-L-methionine 3-amino-3-carboxypropyltransferase
   3 S-Adenosyl-L-methionine ⇌ 3 5-Methylthioadenosine + 4 H+ + Nicotianamine  (cytosol)
   Genes: SAG0039_RS114715

12. homocysteine S-methyltransferase, EC 2.1.1.10
   S-Adenosyl-L-methionine + L-homocysteine → S-Adenosyl-L-homocysteine + H+ + L-methionine  (cytosol)
   Genes: 1154797.3.1775.peg

13. Adenosylhomocysteinase, EC 3.3.1.1
   S-Adenosyl-L-homocysteine + H2O ⇌ Adenosine + L-homocysteine  (cytosol)
   Genes: SAG0039_RS115140 or WP_000158740.1 or WP_000128173.1

14. Cystathionine Beta-Synthase, EC 4.2.1.22
   L-homocysteine + L-serine → L-cystathionine + H2O  (cytosol)
   Genes: 1154797.3.1487_5.peg

15. Homocysteine Methyltransferase, EC 2.1.1.10
   L-homocysteine + S-Methyl-L-methionine → H+ + 2 L-methionine  (cytosol)
   Genes: WP_000532326.1 or SAG0039_RS113370

16. 5-MethyltetrahydrofolateL-homocysteine S-methyltransferase, EC 2.1.1.13
   5-Methyltetrahydrofolate + L-homocysteine ⇌ H+ + L-methionine + 5,6,7,8-Tetrahydrofolate  (cytosol)

17. 5 methyltetrahydropteroyltriglutamate homocysteine S methyltransferase, EC 2.1.1.14
   5 Methyltetrahydropteroyltri L glutamate + L-homocysteine → L-methionine + Tetrahydropteroyltri L glutamate  (cytosol)
   Genes: 1154797.3.454_18.peg

18. S-adenosylhomocysteine nucleosidase reversible, EC 3.2.2.9
   S-Adenosyl-L-homocysteine + H2O ⇌ Adenine + S-Ribosyl-L-homocysteine  (cytosol)
   Genes: SAG0039_RS116770 and SAG0039_RS116770

19. S-ribosylhomocysteine cleavage enzyme, EC 4.4.1.21
   S-Ribosyl-L-homocysteine → 4,5-dihydroxy-2,3-pentanedione + L-homocysteine  (cytosol)
   Genes: WP_000159885.1 or SAG0039_RS114575

20. 3-Mercaptolactate:NAD+ Oxidoreductase, EC 1.1.1.27
   3-Mercaptolactate + NAD+ ⇌ H+ + 3-mercaptopyruvate + NADH  (cytosol)
   Genes: WP_000197055.1 or SAG0039_RS113795 or QOR44_RS04470 [WP_000127487.1] or SAG0039_RS120350

21. 3-Mercaptopyruvate Sulfurtransferase, EC 2.8.1.2
   hydrogen cyanide + 3-mercaptopyruvate → H+ + Pyruvate + thiocyanate  (cytosol)
   Genes: SAG0039_RS119240

22. Serine acetyltransferase (EC 2.3.1.30)
   Acetyl-CoA + L-serine → O-Acetyl-L-serine + CoA  (cytosol)
   Genes: 1154797.3.999_1.peg

23. L-Serine Ammonia-Lyase Ec:4.3.1.17
   L-serine → Ammonium + Pyruvate  (cytosol)
   Genes: SAG0039_RS111630 and SAG0039_RS111625

Genes: WP_000241559.1, SAG0039_RS119585, SAG0039_RS115140, WP_000158740.1, WP_000128173.1, SAG0039_RS116770, SAG0039_RS114715, SAG0039_RS118575, WP_000568316.1, 1154797.3.1487_5.peg, 1154797.3.1775.peg, WP_000532326.1, SAG0039_RS113370, SAG0039_RS119240, WP_000197055.1, SAG0039_RS113795, QOR44_RS04470, SAG0039_RS120350, SAG0039_RS117525, SAG0039_RS112400, 1154797.3.454_18.peg, WP_000159885.1, SAG0039_RS114575, 1154797.3.999_1.peg, SAG0039_RS112525, gloA, SAG0039_RS111630, SAG0039_RS111625